A KEGG organism pathway
Organism: Paenibacillus sp. FSL R7-0331 (Prokaryotes > Bacteria > Bacilli > Paenibacillus)
Derived from the reference map by orthology, which does not show that the pathway is active here.

Reactions
* L-Glutamate <=> Ammonia + 2-Oxoglutarate. L-Glutamate + NADP+ + H2O <=> 2-Oxoglutarate + Ammonia + NADPH + H+ (R00248, EC 1.4.1.13, 1.4.1.4). Catalysed by glutamate dehydrogenase (NADP+): R70331_13780; glutamate synthase (NADPH) large chain: R70331_04810; glutamate synthase (NADPH) small chain: R70331_01490, R70331_17045.
* L-Glutamine + 2-Oxoglutarate => L-Glutamate. 2 L-Glutamate + NADP+ <=> L-Glutamine + 2-Oxoglutarate + NADPH + H+ (R00114, EC 1.4.1.13). Catalysed by glutamate synthase (NADPH) large chain: R70331_04810; glutamate synthase (NADPH) small chain: R70331_01490, R70331_17045.
* L-Glutamate => L-Glutamine. ATP + L-Glutamate + Ammonia <=> ADP + Orthophosphate + L-Glutamine (R00253, EC 6.3.1.2). Catalysed by glutamine synthetase: R70331_09420, R70331_17285.
* L-Glutamine => Ammonia + L-Glutamate. L-Glutamine + H2O <=> L-Glutamate + Ammonia (R00256, EC 3.5.1.2, 6.3.5.5). Catalysed by carbamoyl-phosphate synthase large subunit: R70331_23280; phosphoribosylformylglycinamidine synthase subunit PurQ / glutaminase: R70331_02965.
* L-Glutamine => Carbamoyl phosphate. 2 ATP + L-Glutamine + HCO3- + H2O <=> 2 ADP + Orthophosphate + L-Glutamate + Carbamoyl phosphate (R00575, EC 6.3.5.5). Catalysed by carbamoyl-phosphate synthase large subunit: R70331_23280.
* 2-Oxoglutaramate => 2-Oxoglutarate. 2-Oxoglutaramate + H2O <=> 2-Oxoglutarate + Ammonia (R00269, EC 3.5.1.3). Catalysed by omega-amidase: R70331_02440.
* L-Glutamine => D-Glucosamine 6-phosphate. L-Glutamine + D-Fructose 6-phosphate <=> L-Glutamate + D-Glucosamine 6-phosphate (R00768, EC 2.6.1.16). Catalysed by glutamine---fructose-6-phosphate transaminase (isomerizing): R70331_28110.
* L-Glutamine => 5-Phosphoribosylamine. 5-Phosphoribosylamine + Diphosphate + L-Glutamate <=> L-Glutamine + 5-Phospho-alpha-D-ribose 1-diphosphate + H2O (R01072, EC 2.4.2.14). Catalysed by amidophosphoribosyltransferase: R70331_02975.
* Pyruvate => L-Alanine. L-Alanine + NAD+ + H2O <=> Pyruvate + Ammonia + NADH + H+ (R00396, EC 1.4.1.1). Catalysed by alanine dehydrogenase: R70331_01190, R70331_05755.
* L-Alanine => Pyruvate. L-Alanine + Glyoxylate <=> Pyruvate + Glycine (R00369, EC 2.6.1.44). Catalysed by alanine-glyoxylate transaminase / (R)-3-amino-2-methylpropionate-pyruvate transaminase: R70331_02200.
* 2-Oxosuccinamate => Oxaloacetate. 2-Oxosuccinamate + H2O <=> Oxaloacetate + Ammonia (R00348, EC 3.5.1.3). Catalysed by omega-amidase: R70331_02440.
* L-Aspartate => Oxaloacetate. L-Aspartate + H2O + Oxygen <=> Oxaloacetate + Ammonia + Hydrogen peroxide (R00357, EC 1.4.3.16). Catalysed by L-aspartate oxidase: R70331_00310.
* L-Asparagine => L-Aspartate. L-Asparagine + H2O <=> L-Aspartate + Ammonia (R00485, EC 3.5.1.1). Catalysed by L-asparaginase: R70331_19660.
* L-Aspartate => Fumarate. L-Aspartate <=> Fumarate + Ammonia (R00490, EC 4.3.1.1). Catalysed by aspartate ammonia-lyase: R70331_15255.
* L-Aspartate <=> L-Asparagine. ATP + L-Aspartate + L-Glutamine + H2O <=> AMP + Diphosphate + L-Asparagine + L-Glutamate (R00578, EC 6.3.5.4). Catalysed by asparagine synthase (glutamine-hydrolysing): R70331_03600, R70331_25115.
* L-Aspartate => N6-(1,2-Dicarboxyethyl)-AMP. GTP + IMP + L-Aspartate <=> GDP + Orthophosphate + N6-(1,2-Dicarboxyethyl)-AMP (R01135, EC 6.3.4.4). Catalysed by adenylosuccinate synthase: R70331_31175.
* N6-(1,2-Dicarboxyethyl)-AMP => Fumarate. N6-(1,2-Dicarboxyethyl)-AMP <=> Fumarate + AMP (R01083, EC 4.3.2.2). Catalysed by adenylosuccinate lyase: R70331_02950.
* L-Aspartate => N-Carbamoyl-L-aspartate. Carbamoyl phosphate + L-Aspartate <=> Orthophosphate + N-Carbamoyl-L-aspartate (R01397, EC 2.1.3.2). Catalysed by aspartate carbamoyltransferase catalytic subunit: R70331_23295.
* L-Aspartate => N-(L-Arginino)succinate. ATP + L-Citrulline + L-Aspartate <=> AMP + Diphosphate + N-(L-Arginino)succinate (R01954, EC 6.3.4.5). Catalysed by argininosuccinate synthase: R70331_29055.
* N-(L-Arginino)succinate => Fumarate. N-(L-Arginino)succinate <=> Fumarate + L-Arginine (R01086, EC 4.3.2.1). Catalysed by argininosuccinate lyase: R70331_29050.

Name of this pathway: Alanine, aspartate and glutamate metabolism - Paenibacillus sp. FSL R7-0331
KEGG pathway paee00250
Class: Metabolism > Amino acid metabolism
